# Biosynthesis of amino acids - Entomospira entomophila
KEGG pathway eet01230
Organism: Entomospira entomophila (Prokaryotes > Bacteria > Spirochaetota > Entomospira)
Projected from a reference pathway through KEGG orthologs, so not all of it need apply to this organism.
Only part of this genome's gene assignments is listed here.
Class: Pathway map

This map presents a modular architecture of the biosynthesis pathways of twenty amino acids, which may be viewed as consisting of the core part and its extensions. The core part is the KEGG module for conversion of three-carbon compounds from glyceraldehyde-3P to pyruvate, together with the pathways around serine and glycine. This KEGG module is the most conserved one in the KEGG MODULE database and is found in almost all the completely sequenced genomes. The extensions are the pathways containing the reaction modules RM001, RM033, RM032, and RM002 for biosynthesis of branched-chain amino acids (left) and basic amino acids (bottom), and the pathways for biosynthesis of histidine and aromatic amino acids (top right). It is interesting to note that the so-called essential amino acids that cannot be synthesized in human and other organisms generally appear in these extensions. Furthermore, the bottom extension of basic amino acids appears to be most divergent containing multiple pathways for lysine biosynthesis and multiple gene sets for arginine biosynthesis.

Glycolysis, core module involving three-carbon compounds (module M00002, complete in this genome):
Step 1: Glycerone phosphate <=> D-Glyceraldehyde 3-phosphate. D-Glyceraldehyde 3-phosphate <=> Glycerone phosphate (R01015, EC 5.3.1.1). Catalysed by triosephosphate isomerase (TIM): tpiA (PVA45_04110).
Step 2: D-Glyceraldehyde 3-phosphate <=> 3-Phospho-D-glyceroyl phosphate. D-Glyceraldehyde 3-phosphate + Orthophosphate + NAD+ <=> 3-Phospho-D-glyceroyl phosphate + NADH + H+ (R01061, EC 1.2.1.12). Catalysed by glyceraldehyde 3-phosphate dehydrogenase (phosphorylating): gap (PVA45_04755).
Step 3: 3-Phospho-D-glyceroyl phosphate <=> 3-Phospho-D-glycerate. Reaction R01512.
Step 4: 3-Phospho-D-glycerate <=> 2-Phospho-D-glycerate. 2-Phospho-D-glycerate <=> 3-Phospho-D-glycerate (R01518, EC 5.4.2.12). Catalysed by 2,3-bisphosphoglycerate-independent phosphoglycerate mutase: gpmI (PVA45_04890).
Step 5: 2-Phospho-D-glycerate <=> Phosphoenolpyruvate. 2-Phospho-D-glycerate <=> Phosphoenolpyruvate + H2O (R00658, EC 4.2.1.11). Catalysed by enolase 1/2/3: eno (PVA45_06990).
Step 6: Phosphoenolpyruvate => Pyruvate. ATP + Pyruvate <=> ADP + Phosphoenolpyruvate (R00200, EC 2.7.1.40). Catalysed by pyruvate kinase: pyk (PVA45_03955).

Pentose phosphate pathway, non-oxidative phase, fructose-6P => ribose-5P (module M00007, partly present):
Step 1: D-Fructose 6-phosphate + D-Glyceraldehyde 3-phosphate <=> D-Erythrose 4-phosphate + D-Xylulose 5-phosphate (R01067, EC 2.2.1.1). Catalysed by transketolase: tkt (PVA45_00340).
Step 2: D-Erythrose 4-phosphate + D-Fructose 6-phosphate <=> Sedoheptulose 7-phosphate + D-Glyceraldehyde 3-phosphate. Reaction R08575.
Step 3: Sedoheptulose 7-phosphate + D-Glyceraldehyde 3-phosphate <=> D-Ribose 5-phosphate + D-Xylulose 5-phosphate (R01641, EC 2.2.1.1). Catalysed by transketolase: tkt.
Step 4: D-Xylulose 5-phosphate <=> D-Ribulose 5-phosphate. D-Ribulose 5-phosphate <=> D-Xylulose 5-phosphate (R01529, EC 5.1.3.1). Catalysed by ribulose-phosphate 3-epimerase: rpe (PVA45_00980).
Step 5: D-Ribulose 5-phosphate <=> D-Ribose 5-phosphate. D-Ribose 5-phosphate <=> D-Ribulose 5-phosphate (R01056, EC 5.3.1.6). Catalysed by ribose 5-phosphate isomerase B: rpiB (PVA45_02115).

Further reactions:
* (R)-2,3-Dihydroxy-3-methylbutanoate => 3-Methyl-2-oxobutanoic acid. (R)-2,3-Dihydroxy-3-methylbutanoate <=> 3-Methyl-2-oxobutanoic acid + H2O (R04441, EC 4.2.1.9). Catalysed by dihydroxy-acid dehydratase: PVA45_03020.
* (R)-2,3-Dihydroxy-3-methylpentanoate => (S)-3-Methyl-2-oxopentanoic acid. (R)-2,3-Dihydroxy-3-methylpentanoate <=> (S)-3-Methyl-2-oxopentanoic acid + H2O (R05070, EC 4.2.1.9). Catalysed by dihydroxy-acid dehydratase: PVA45_03020.
* L-Threonine => 2-Oxobutanoate. L-Threonine <=> 2-Oxobutanoate + Ammonia (R00996, EC 4.3.1.19). Catalysed by threonine dehydratase: ilvA (PVA45_04895).
* L-Methionine => S-Adenosyl-L-methionine. Orthophosphate + Diphosphate + S-Adenosyl-L-methionine <=> ATP + L-Methionine + H2O (R00177, EC 2.5.1.6). Catalysed by S-adenosylmethionine synthetase: metK (PVA45_06135).
* Carbamoyl phosphate + L-Ornithine => L-Citrulline. Carbamoyl phosphate + L-Ornithine <=> Orthophosphate + L-Citrulline (R01398, EC 2.1.3.3). Catalysed by ornithine carbamoyltransferase: argF (PVA45_00570).
* D-Ribose 5-phosphate => 5-Phospho-alpha-D-ribose 1-diphosphate. ATP + D-Ribose 5-phosphate <=> AMP + 5-Phospho-alpha-D-ribose 1-diphosphate (R01049, EC 2.7.6.1). Catalysed by ribose-phosphate pyrophosphokinase: prs (PVA45_02125).
* L-Histidinol phosphate => L-Histidinol. L-Histidinol phosphate + H2O <=> L-Histidinol + Orthophosphate (R03013, EC 3.1.3.15). Catalysed by histidinol-phosphatase (PHP family): PVA45_03700.
* L-Threonine <=> Glycine. L-Threonine <=> Glycine + Acetaldehyde (R00751, EC 4.1.2.48). Catalysed by threonine aldolase: ltaE (PVA45_04585).
* L-Serine => Pyruvate. L-Serine <=> Pyruvate + Ammonia (R00220, EC 4.3.1.19). Catalysed by threonine dehydratase: ilvA.

Modules complete in this genome:
* Glycolysis, core module involving three-carbon compounds (M00002)
* PRPP biosynthesis, ribose-5P => PRPP (M00005)
